One subsystem of AGORA2 Escherichia coli KTE50, a genome-scale metabolic model of Escherichia coli KTE50, version 2.01: 4 reactions and 4 genes.

1. 3-oxoadipyl-CoA thiolase, EC 2.3.1.174
   CoA + 3-Oxoadipyl-CoA → Acetyl-CoA + Succinyl-CoA  (cytosol)

2. 1,2-dihydrodihydroxybenzoate dehydrogenase, EC 1.3.1.25
   cis-1,2-dihydroxycyclohexa-3,5-diene-1-carboxylate + NAD+ → Catechol + CO2 + H+ + NADH  (cytosol)
   Genes: WP_000347637.1

3. benzoylformate carboxy-lyase
   Benzoylformate + H+ ⇌ Benzaldehyde + CO2  (cytosol)
   Genes: A1S9_RS05685

4. 4-carboxymuconolactone decarboxylase, EC 4.1.1.44
   2-Carboxy-2,5-dihydro-5-oxofuran-2-acetate + H+ → 5-Oxo-4,5-dihydrofuran-2-acetate + CO2  (cytosol)
   Genes: A1S9_RS07285 or WP_000843776.1

Subsystem: Benzoate degradation